A KEGG organism pathway
Organism: Mesorhizobium sp. WSM4904 (Prokaryotes > Bacteria > Alphaproteobacteria > Mesorhizobium)
Genes are placed on KEGG's reference pathway by orthology. The organism may not use every step.
Only part of this genome's gene assignments is listed here.

[Reactions]
  1-Hydroxymethylnaphthalene => 1-Naphthaldehyde. 1-Hydroxymethylnaphthalene + NAD+ <=> 1-Naphthaldehyde + NADH + H+ (R06917, EC 1.1.1.1). Catalysed by alcohol dehydrogenase, propanol-preferring: QAZ47_01355.
  (2-Naphthyl)methanol => 2-Naphthaldehyde. (2-Naphthyl)methanol + NAD+ <=> 2-Naphthaldehyde + NADH + H+ (R06927, EC 1.1.1.1). Catalysed by alcohol dehydrogenase, propanol-preferring: QAZ47_01355.

Name of this pathway: Naphthalene degradation - Mesorhizobium sp. WSM4904
KEGG pathway mews00626
Class: Metabolism > Xenobiotics biodegradation and metabolism
